A KEGG organism pathway
Organism: Streptomyces peucetius subsp. caesius (Prokaryotes > Bacteria > Actinomycetota > Streptomyces) (part 1 of 8)
Derived from the reference map by orthology, which does not show that the pathway is active here.

Reaction sequence 1
Step 1: Acetyl-[acyl-carrier protein] + Malonyl-[acyl-carrier protein] <=> Acetoacetyl-[acp]. Acetyl-[acyl-carrier protein] + Malonyl-[acyl-carrier protein] <=> Acetoacetyl-[acp] + CO2 + Acyl-carrier protein (R04355, EC 2.3.1.179). Catalysed by 3-oxoacyl-[acyl-carrier-protein] synthase II: CGZ69_11020, CGZ69_15110, CGZ69_15120, CGZ69_15125, CGZ69_26975, CGZ69_26985.
Step 2: Acetoacetyl-[acp] <=> (3R)-3-Hydroxybutanoyl-[acyl-carrier protein]. (3R)-3-Hydroxybutanoyl-[acyl-carrier protein] + NADP+ <=> Acetoacetyl-[acp] + NADPH + H+ (R04533, EC 1.1.1.100). Catalysed by 3-oxoacyl-[acyl-carrier protein] reductase: CGZ69_05185, fabG (CGZ69_07765), CGZ69_07855, CGZ69_25330, CGZ69_26815, fabG (CGZ69_27035), CGZ69_30190.
Step 3: (3R)-3-Hydroxybutanoyl-[acyl-carrier protein] <=> But-2-enoyl-[acyl-carrier protein]. (3R)-3-Hydroxybutanoyl-[acyl-carrier protein] <=> But-2-enoyl-[acyl-carrier protein] + H2O (R04428, EC 4.2.1.59). Catalysed by 3-hydroxyacyl-[acyl-carrier-protein] dehydratase: CGZ69_15105, CGZ69_15115, CGZ69_27025, CGZ69_27030.
Step 4: But-2-enoyl-[acyl-carrier protein] <=> Butyryl-[acp]. Butyryl-[acp] + NAD+ <=> But-2-enoyl-[acyl-carrier protein] + NADH + H+ (R04429, EC 1.3.1.9). Catalysed by enoyl-[acyl-carrier protein] reductase / trans-2-enoyl-CoA reductase (NAD+): CGZ69_35250.
Step 5: Butyryl-[acp] + Malonyl-[acyl-carrier protein] <=> 3-Oxohexanoyl-[acp]. Butyryl-[acp] + Malonyl-[acyl-carrier protein] <=> 3-Oxohexanoyl-[acp] + CO2 + Acyl-carrier protein (R04952, EC 2.3.1.179). Catalysed by 3-oxoacyl-[acyl-carrier-protein] synthase II: CGZ69_11020, CGZ69_15110, CGZ69_15120, CGZ69_15125, CGZ69_26975, CGZ69_26985.
Step 6: 3-Oxohexanoyl-[acp] <=> (3R)-3-Hydroxyhexanoyl-[acyl-carrier protein]. (3R)-3-Hydroxyhexanoyl-[acyl-carrier protein] + NADP+ <=> 3-Oxohexanoyl-[acp] + NADPH + H+ (R04953, EC 1.1.1.100). Catalysed by 3-oxoacyl-[acyl-carrier protein] reductase: CGZ69_05185, fabG, CGZ69_07855, CGZ69_25330, CGZ69_26815, CGZ69_30190.
Step 7: (3R)-3-Hydroxyhexanoyl-[acyl-carrier protein] <=> trans-Hex-2-enoyl-[acp]. (3R)-3-Hydroxyhexanoyl-[acyl-carrier protein] <=> trans-Hex-2-enoyl-[acp] + H2O (R04954, EC 4.2.1.59). Catalysed by 3-hydroxyacyl-[acyl-carrier-protein] dehydratase: CGZ69_15105, CGZ69_15115, CGZ69_27025, CGZ69_27030.
Step 8: trans-Hex-2-enoyl-[acp] <=> Hexanoyl-[acp]. Hexanoyl-[acp] + NAD+ <=> trans-Hex-2-enoyl-[acp] + NADH + H+ (R04955, EC 1.3.1.9). Catalysed by enoyl-[acyl-carrier protein] reductase / trans-2-enoyl-CoA reductase (NAD+): CGZ69_35250.
Step 9: Hexanoyl-[acp] + Malonyl-[acyl-carrier protein] <=> 3-Oxooctanoyl-[acp]. Hexanoyl-[acp] + Malonyl-[acyl-carrier protein] <=> 3-Oxooctanoyl-[acp] + CO2 + Acyl-carrier protein (R04957, EC 2.3.1.179). Catalysed by 3-oxoacyl-[acyl-carrier-protein] synthase II: CGZ69_11020, CGZ69_15110, CGZ69_15120, CGZ69_15125, CGZ69_26975, CGZ69_26985.
Step 10: 3-Oxooctanoyl-[acp] <=> (3R)-3-Hydroxyoctanoyl-[acyl-carrier protein]. (3R)-3-Hydroxyoctanoyl-[acyl-carrier protein] + NADP+ <=> 3-Oxooctanoyl-[acp] + NADPH + H+ (R04536, EC 1.1.1.100). Catalysed by 3-oxoacyl-[acyl-carrier protein] reductase: CGZ69_05185, fabG, CGZ69_07855, CGZ69_25330, CGZ69_26815, CGZ69_30190.
Step 11: (3R)-3-Hydroxyoctanoyl-[acyl-carrier protein] <=> trans-Oct-2-enoyl-[acp]. (3R)-3-Hydroxyoctanoyl-[acyl-carrier protein] <=> trans-Oct-2-enoyl-[acp] + H2O (R04537, EC 4.2.1.59). Catalysed by 3-hydroxyacyl-[acyl-carrier-protein] dehydratase: CGZ69_15105, CGZ69_15115, CGZ69_27025, CGZ69_27030.
Step 12: trans-Oct-2-enoyl-[acp] <=> Octanoyl-[acp]. Octanoyl-[acp] + NAD+ <=> trans-Oct-2-enoyl-[acp] + NADH + H+ (R04958, EC 1.3.1.9). Catalysed by enoyl-[acyl-carrier protein] reductase / trans-2-enoyl-CoA reductase (NAD+): CGZ69_35250.
Step 13: Octanoyl-[acp] + Malonyl-[acyl-carrier protein] <=> 3-Oxodecanoyl-[acp]. Octanoyl-[acp] + Malonyl-[acyl-carrier protein] <=> 3-Oxodecanoyl-[acp] + CO2 + Acyl-carrier protein (R04960, EC 2.3.1.179). Catalysed by 3-oxoacyl-[acyl-carrier-protein] synthase II: CGZ69_11020, CGZ69_15110, CGZ69_15120, CGZ69_15125, CGZ69_26975, CGZ69_26985.
Step 14: 3-Oxodecanoyl-[acp] <=> (3R)-3-Hydroxydecanoyl-[acyl-carrier protein]. (3R)-3-Hydroxydecanoyl-[acyl-carrier protein] + NADP+ <=> 3-Oxodecanoyl-[acp] + NADPH (R04534, EC 1.1.1.100). Catalysed by 3-oxoacyl-[acyl-carrier protein] reductase: CGZ69_05185, fabG, CGZ69_07855, CGZ69_25330, CGZ69_26815, CGZ69_30190.
Step 15: (3R)-3-Hydroxydecanoyl-[acyl-carrier protein] <=> trans-Dec-2-enoyl-[acp]. (3R)-3-Hydroxydecanoyl-[acyl-carrier protein] <=> trans-Dec-2-enoyl-[acp] + H2O (R04535, EC 4.2.1.59). Catalysed by 3-hydroxyacyl-[acyl-carrier-protein] dehydratase: CGZ69_15105, CGZ69_15115, CGZ69_27025, CGZ69_27030.
Step 16: trans-Dec-2-enoyl-[acp] <=> Decanoyl-[acp]. Decanoyl-[acp] + NAD+ <=> trans-Dec-2-enoyl-[acp] + NADH + H+ (R04961, EC 1.3.1.9). Catalysed by enoyl-[acyl-carrier protein] reductase / trans-2-enoyl-CoA reductase (NAD+): CGZ69_35250.
Step 17: Decanoyl-[acp] + Malonyl-[acyl-carrier protein] <=> 3-Oxododecanoyl-[acp]. Decanoyl-[acp] + Malonyl-[acyl-carrier protein] <=> 3-Oxododecanoyl-[acp] + CO2 + Acyl-carrier protein (R04963, EC 2.3.1.179). Catalysed by 3-oxoacyl-[acyl-carrier-protein] synthase II: CGZ69_11020, CGZ69_15110, CGZ69_15120, CGZ69_15125, CGZ69_26975, CGZ69_26985.
Step 18: 3-Oxododecanoyl-[acp] <=> (3R)-3-Hydroxydodecanoyl-[acyl-carrier protein]. (3R)-3-Hydroxydodecanoyl-[acyl-carrier protein] + NADP+ <=> 3-Oxododecanoyl-[acp] + NADPH + H+ (R04964, EC 1.1.1.100). Catalysed by 3-oxoacyl-[acyl-carrier protein] reductase: CGZ69_05185, fabG, CGZ69_07855, CGZ69_25330, CGZ69_26815, CGZ69_30190.
Step 19: (3R)-3-Hydroxydodecanoyl-[acyl-carrier protein] <=> trans-Dodec-2-enoyl-[acp]. (3R)-3-Hydroxydodecanoyl-[acyl-carrier protein] <=> trans-Dodec-2-enoyl-[acp] + H2O (R04965, EC 4.2.1.59). Catalysed by 3-hydroxyacyl-[acyl-carrier-protein] dehydratase: CGZ69_15105, CGZ69_15115, CGZ69_27025, CGZ69_27030.
Step 20: trans-Dodec-2-enoyl-[acp] <=> Dodecanoyl-[acyl-carrier protein]. Dodecanoyl-[acyl-carrier protein] + NAD+ <=> trans-Dodec-2-enoyl-[acp] + NADH + H+ (R04724, EC 1.3.1.9). Catalysed by enoyl-[acyl-carrier protein] reductase / trans-2-enoyl-CoA reductase (NAD+): CGZ69_35250.
Step 21: Dodecanoyl-[acyl-carrier protein] + Malonyl-[acyl-carrier protein] <=> 3-Oxotetradecanoyl-[acp]. Dodecanoyl-[acyl-carrier protein] + Malonyl-[acyl-carrier protein] <=> 3-Oxotetradecanoyl-[acp] + CO2 + Acyl-carrier protein (R04726, EC 2.3.1.179). Catalysed by 3-oxoacyl-[acyl-carrier-protein] synthase II: CGZ69_11020, CGZ69_15110, CGZ69_15120, CGZ69_15125, CGZ69_26975, CGZ69_26985.
Step 22: 3-Oxotetradecanoyl-[acp] <=> (3R)-3-Hydroxytetradecanoyl-[acyl-carrier protein]. (3R)-3-Hydroxytetradecanoyl-[acyl-carrier protein] + NADP+ <=> 3-Oxotetradecanoyl-[acp] + NADPH + H+ (R04566, EC 1.1.1.100). Catalysed by 3-oxoacyl-[acyl-carrier protein] reductase: CGZ69_05185, fabG, CGZ69_07855, CGZ69_25330, CGZ69_26815, CGZ69_30190.
Step 23: (3R)-3-Hydroxytetradecanoyl-[acyl-carrier protein] <=> trans-Tetradec-2-enoyl-[acp]. (3R)-3-Hydroxytetradecanoyl-[acyl-carrier protein] <=> trans-Tetradec-2-enoyl-[acp] + H2O (R04568, EC 4.2.1.59). Catalysed by 3-hydroxyacyl-[acyl-carrier-protein] dehydratase: CGZ69_15105, CGZ69_15115, CGZ69_27025, CGZ69_27030.
Step 24: trans-Tetradec-2-enoyl-[acp] <=> Tetradecanoyl-[acp]. Tetradecanoyl-[acp] + NAD+ <=> trans-Tetradec-2-enoyl-[acp] + NADH + H+ (R04966, EC 1.3.1.9). Catalysed by enoyl-[acyl-carrier protein] reductase / trans-2-enoyl-CoA reductase (NAD+): CGZ69_35250.
Step 25: Tetradecanoyl-[acp] + Malonyl-[acyl-carrier protein] <=> 3-Oxohexadecanoyl-[acp]. Tetradecanoyl-[acp] + Malonyl-[acyl-carrier protein] <=> 3-Oxohexadecanoyl-[acp] + CO2 + Acyl-carrier protein (R04968, EC 2.3.1.179). Catalysed by 3-oxoacyl-[acyl-carrier-protein] synthase II: CGZ69_11020, CGZ69_15110, CGZ69_15120, CGZ69_15125, CGZ69_26975, CGZ69_26985.
Step 26: 3-Oxohexadecanoyl-[acp] <=> (3R)-3-Hydroxypalmitoyl-[acyl-carrier protein]. (3R)-3-Hydroxypalmitoyl-[acyl-carrier protein] + NADP+ <=> 3-Oxohexadecanoyl-[acp] + NADPH + H+ (R04543, EC 1.1.1.100). Catalysed by 3-oxoacyl-[acyl-carrier protein] reductase: CGZ69_05185, fabG, CGZ69_07855, CGZ69_25330, CGZ69_26815, CGZ69_30190.
Step 27: (3R)-3-Hydroxypalmitoyl-[acyl-carrier protein] <=> trans-Hexadec-2-enoyl-[acp]. (3R)-3-Hydroxypalmitoyl-[acyl-carrier protein] <=> trans-Hexadec-2-enoyl-[acp] + H2O (R04544, EC 4.2.1.59). Catalysed by 3-hydroxyacyl-[acyl-carrier-protein] dehydratase: CGZ69_15105, CGZ69_15115, CGZ69_27025, CGZ69_27030.
Step 28: trans-Hexadec-2-enoyl-[acp] <=> Hexadecanoyl-[acp]. Hexadecanoyl-[acp] + NAD+ <=> trans-Hexadec-2-enoyl-[acp] + NADH + H+ (R04969, EC 1.3.1.9). Catalysed by enoyl-[acyl-carrier protein] reductase / trans-2-enoyl-CoA reductase (NAD+): CGZ69_35250.

Reaction sequence 2
Step 1: Palmitoyl-CoA <=> trans-Hexadec-2-enoyl-CoA. Palmitoyl-CoA + FAD <=> trans-Hexadec-2-enoyl-CoA + FADH2 (R01279, EC 1.3.8.7, 1.3.8.8). Catalysed by acyl-CoA dehydrogenase: CGZ69_06990, CGZ69_33985; long-chain-acyl-CoA dehydrogenase: CGZ69_12565, CGZ69_31645.
Step 2: trans-Hexadec-2-enoyl-CoA <=> (S)-3-Hydroxyhexadecanoyl-CoA. (S)-3-Hydroxyhexadecanoyl-CoA <=> trans-Hexadec-2-enoyl-CoA + H2O (R04738, EC 4.2.1.17). Catalysed by enoyl-CoA hydratase: CGZ69_25135; 3-hydroxyacyl-CoA dehydrogenase / enoyl-CoA hydratase / 3-hydroxybutyryl-CoA epimerase: CGZ69_31655.
Step 3: (S)-3-Hydroxyhexadecanoyl-CoA <=> 3-Oxopalmitoyl-CoA. (S)-3-Hydroxyhexadecanoyl-CoA + NAD+ <=> 3-Oxopalmitoyl-CoA + NADH + H+ (R04737, EC 1.1.1.35). Catalysed by 3-hydroxyacyl-CoA dehydrogenase / enoyl-CoA hydratase / 3-hydroxybutyryl-CoA epimerase: CGZ69_31655; 3-hydroxyacyl-CoA dehydrogenase: CGZ69_34015.
Step 4: 3-Oxopalmitoyl-CoA <=> Tetradecanoyl-CoA + Acetyl-CoA. Tetradecanoyl-CoA + Acetyl-CoA <=> CoA + 3-Oxopalmitoyl-CoA (R03991, EC 2.3.1.16). Catalysed by acetyl-CoA acyltransferase: CGZ69_10470, CGZ69_28770, CGZ69_33775, CGZ69_33945.
Step 5: Tetradecanoyl-CoA <=> trans-Tetradec-2-enoyl-CoA. Tetradecanoyl-CoA + FAD <=> trans-Tetradec-2-enoyl-CoA + FADH2 (R03990, EC 1.3.8.7, 1.3.8.8). Catalysed by acyl-CoA dehydrogenase: CGZ69_06990, CGZ69_33985; long-chain-acyl-CoA dehydrogenase: CGZ69_12565, CGZ69_31645.
Step 6: trans-Tetradec-2-enoyl-CoA <=> (S)-3-Hydroxytetradecanoyl-CoA. (S)-3-Hydroxytetradecanoyl-CoA <=> trans-Tetradec-2-enoyl-CoA + H2O (R04740, EC 4.2.1.17). Catalysed by enoyl-CoA hydratase: CGZ69_25135; 3-hydroxyacyl-CoA dehydrogenase / enoyl-CoA hydratase / 3-hydroxybutyryl-CoA epimerase: CGZ69_31655.
Step 7: (S)-3-Hydroxytetradecanoyl-CoA <=> 3-Oxotetradecanoyl-CoA. (S)-3-Hydroxytetradecanoyl-CoA + NAD+ <=> 3-Oxotetradecanoyl-CoA + NADH (R04739, EC 1.1.1.35). Catalysed by 3-hydroxyacyl-CoA dehydrogenase / enoyl-CoA hydratase / 3-hydroxybutyryl-CoA epimerase: CGZ69_31655; 3-hydroxyacyl-CoA dehydrogenase: CGZ69_34015.
Step 8: 3-Oxotetradecanoyl-CoA <=> Lauroyl-CoA + Acetyl-CoA. Lauroyl-CoA + Acetyl-CoA <=> CoA + 3-Oxotetradecanoyl-CoA (R03858, EC 2.3.1.16). Catalysed by acetyl-CoA acyltransferase: CGZ69_10470, CGZ69_28770, CGZ69_33775, CGZ69_33945.
Step 9: Lauroyl-CoA <=> 2-trans-Dodecenoyl-CoA. Lauroyl-CoA + FAD <=> 2-trans-Dodecenoyl-CoA + FADH2 (R03857, EC 1.3.8.7, 1.3.8.8). Catalysed by acyl-CoA dehydrogenase: CGZ69_06990, CGZ69_33985; long-chain-acyl-CoA dehydrogenase: CGZ69_12565, CGZ69_31645.
Step 10: 2-trans-Dodecenoyl-CoA <=> (S)-3-Hydroxydodecanoyl-CoA. (S)-3-Hydroxydodecanoyl-CoA <=> 2-trans-Dodecenoyl-CoA + H2O (R04170, EC 4.2.1.17). Catalysed by enoyl-CoA hydratase: CGZ69_25135; 3-hydroxyacyl-CoA dehydrogenase / enoyl-CoA hydratase / 3-hydroxybutyryl-CoA epimerase: CGZ69_31655.
Step 11: (S)-3-Hydroxydodecanoyl-CoA <=> 3-Oxododecanoyl-CoA. (S)-3-Hydroxydodecanoyl-CoA + NAD+ <=> 3-Oxododecanoyl-CoA + NADH + H+ (R04741, EC 1.1.1.35). Catalysed by 3-hydroxyacyl-CoA dehydrogenase / enoyl-CoA hydratase / 3-hydroxybutyryl-CoA epimerase: CGZ69_31655; 3-hydroxyacyl-CoA dehydrogenase: CGZ69_34015.
Step 12: 3-Oxododecanoyl-CoA <=> Decanoyl-CoA + Acetyl-CoA. Decanoyl-CoA + Acetyl-CoA <=> CoA + 3-Oxododecanoyl-CoA (R04742, EC 2.3.1.16). Catalysed by acetyl-CoA acyltransferase: CGZ69_10470, CGZ69_28770, CGZ69_33775, CGZ69_33945.
Step 13: Decanoyl-CoA <=> trans-Dec-2-enoyl-CoA. Decanoyl-CoA + FAD <=> trans-Dec-2-enoyl-CoA + FADH2 (R04754, EC 1.3.8.7, 1.3.8.8). Catalysed by acyl-CoA dehydrogenase: CGZ69_06990, CGZ69_33985; long-chain-acyl-CoA dehydrogenase: CGZ69_12565, CGZ69_31645.
Step 14: trans-Dec-2-enoyl-CoA <=> (S)-Hydroxydecanoyl-CoA. (S)-Hydroxydecanoyl-CoA <=> trans-Dec-2-enoyl-CoA + H2O (R04744, EC 4.2.1.17). Catalysed by enoyl-CoA hydratase: CGZ69_25135; 3-hydroxyacyl-CoA dehydrogenase / enoyl-CoA hydratase / 3-hydroxybutyryl-CoA epimerase: CGZ69_31655.
Step 15: (S)-Hydroxydecanoyl-CoA <=> 3-Oxodecanoyl-CoA. (S)-Hydroxydecanoyl-CoA + NAD+ <=> 3-Oxodecanoyl-CoA + NADH + H+ (R04743, EC 1.1.1.35). Catalysed by 3-hydroxyacyl-CoA dehydrogenase: CGZ69_34015.
Step 16: 3-Oxodecanoyl-CoA <=> Octanoyl-CoA + Acetyl-CoA. Octanoyl-CoA + Acetyl-CoA <=> CoA + 3-Oxodecanoyl-CoA (R03778, EC 2.3.1.16). Catalysed by acetyl-CoA acyltransferase: CGZ69_10470, CGZ69_28770, CGZ69_33775, CGZ69_33945.
Step 17: Octanoyl-CoA <=> trans-Oct-2-enoyl-CoA. Octanoyl-CoA + FAD <=> trans-Oct-2-enoyl-CoA + FADH2 (R03777, EC 1.3.8.7, 1.3.8.8). Catalysed by acyl-CoA dehydrogenase: CGZ69_06990, CGZ69_33985; long-chain-acyl-CoA dehydrogenase: CGZ69_12565, CGZ69_31645.
Step 18: trans-Oct-2-enoyl-CoA <=> (S)-3-Hydroxyoctanoyl-CoA. (S)-3-Hydroxyoctanoyl-CoA <=> trans-Oct-2-enoyl-CoA + H2O (R04746, EC 4.2.1.17). Catalysed by enoyl-CoA hydratase: CGZ69_25135; 3-hydroxyacyl-CoA dehydrogenase / enoyl-CoA hydratase / 3-hydroxybutyryl-CoA epimerase: CGZ69_31655.
Step 19: (S)-3-Hydroxyoctanoyl-CoA <=> 3-Oxooctanoyl-CoA. (S)-3-Hydroxyoctanoyl-CoA + NAD+ <=> 3-Oxooctanoyl-CoA + NADH + H+ (R04745, EC 1.1.1.35). Catalysed by 3-hydroxyacyl-CoA dehydrogenase / enoyl-CoA hydratase / 3-hydroxybutyryl-CoA epimerase: CGZ69_31655; 3-hydroxyacyl-CoA dehydrogenase: CGZ69_34015.
Step 20: 3-Oxooctanoyl-CoA <=> Hexanoyl-CoA + Acetyl-CoA. Hexanoyl-CoA + Acetyl-CoA <=> CoA + 3-Oxooctanoyl-CoA (R04747, EC 2.3.1.16). Catalysed by acetyl-CoA acyltransferase: CGZ69_10470, CGZ69_28770, CGZ69_33775, CGZ69_33945.
Step 21: Hexanoyl-CoA <=> trans-Hex-2-enoyl-CoA. Hexanoyl-CoA + FAD <=> trans-Hex-2-enoyl-CoA + FADH2 (R04751, EC 1.3.8.7, 1.3.8.8). Catalysed by acyl-CoA dehydrogenase: CGZ69_06990, CGZ69_33985; long-chain-acyl-CoA dehydrogenase: CGZ69_12565, CGZ69_31645.
Step 22: trans-Hex-2-enoyl-CoA <=> (S)-Hydroxyhexanoyl-CoA. (S)-Hydroxyhexanoyl-CoA <=> trans-Hex-2-enoyl-CoA + H2O (R04749, EC 4.2.1.17). Catalysed by enoyl-CoA hydratase: CGZ69_25135; 3-hydroxyacyl-CoA dehydrogenase / enoyl-CoA hydratase / 3-hydroxybutyryl-CoA epimerase: CGZ69_31655.
Step 23: (S)-Hydroxyhexanoyl-CoA <=> 3-Oxohexanoyl-CoA. (S)-Hydroxyhexanoyl-CoA + NAD+ <=> 3-Oxohexanoyl-CoA + NADH + H+ (R04748, EC 1.1.1.35). Catalysed by 3-hydroxyacyl-CoA dehydrogenase / enoyl-CoA hydratase / 3-hydroxybutyryl-CoA epimerase: CGZ69_31655; 3-hydroxyacyl-CoA dehydrogenase: CGZ69_34015.
Step 24: 3-Oxohexanoyl-CoA <=> Butanoyl-CoA + Acetyl-CoA. Acetyl-CoA + Butanoyl-CoA <=> CoA + 3-Oxohexanoyl-CoA (R01177, EC 2.3.1.16, 2.3.1.9). Catalysed by acetyl-CoA C-acetyltransferase: CGZ69_02425, CGZ69_13965, CGZ69_24845, CGZ69_31290, CGZ69_31650; acetyl-CoA acyltransferase: CGZ69_10470, CGZ69_28770, CGZ69_33775, CGZ69_33945.
Step 25: Butanoyl-CoA <=> Crotonoyl-CoA. Butanoyl-CoA + FAD <=> FADH2 + Crotonoyl-CoA (R01175, EC 1.3.8.7). Catalysed by acyl-CoA dehydrogenase: CGZ69_06990, CGZ69_33985.
Step 26: Crotonoyl-CoA <=> (S)-3-Hydroxybutanoyl-CoA. (S)-3-Hydroxybutanoyl-CoA <=> Crotonoyl-CoA + H2O (R03026, EC 4.2.1.17). Catalysed by enoyl-CoA hydratase: CGZ69_25135; 3-hydroxyacyl-CoA dehydrogenase / enoyl-CoA hydratase / 3-hydroxybutyryl-CoA epimerase: CGZ69_31655.
Step 27: (S)-3-Hydroxybutanoyl-CoA <=> Acetoacetyl-CoA. (S)-3-Hydroxybutanoyl-CoA + NAD+ <=> Acetoacetyl-CoA + NADH + H+ (R01975, EC 1.1.1.35). Catalysed by 3-hydroxyacyl-CoA dehydrogenase / enoyl-CoA hydratase / 3-hydroxybutyryl-CoA epimerase: CGZ69_31655; 3-hydroxyacyl-CoA dehydrogenase: CGZ69_34015.
Step 28: Acetoacetyl-CoA <=> Acetyl-CoA. 2 Acetyl-CoA <=> CoA + Acetoacetyl-CoA (R00238, EC 2.3.1.16, 2.3.1.9). Catalysed by acetyl-CoA C-acetyltransferase: CGZ69_02425, CGZ69_13965, CGZ69_24845, CGZ69_31290, CGZ69_31650; acetyl-CoA acyltransferase: CGZ69_10470, CGZ69_28770, CGZ69_33775, CGZ69_33945.

Reaction sequence 3
Step 1: Acetyl-CoA + Oxaloacetate <=> Citrate. Citrate + CoA <=> Acetyl-CoA + H2O + Oxaloacetate (R00351, EC 2.3.3.1). Catalysed by citrate synthase: CGZ69_12395, CGZ69_15690.
Step 2: Citrate <=> Isocitrate. Citrate <=> cis-Aconitate + H2O (R01325, EC 4.2.1.3). Catalysed by aconitate hydratase A / 2-methylisocitrate dehydratase: acnA (CGZ69_01210), acnA (CGZ69_28665). Then: Isocitrate <=> cis-Aconitate + H2O (R01900, EC 4.2.1.3). Catalysed by aconitate hydratase A / 2-methylisocitrate dehydratase: acnA. Alternatively: Citrate <=> Isocitrate (R01324, EC 4.2.1.3). Catalysed by aconitate hydratase A / 2-methylisocitrate dehydratase: acnA.
Step 3: Isocitrate <=> 2-Oxoglutarate. Isocitrate + NADP+ <=> Oxalosuccinate + NADPH + H+ (R01899, EC 1.1.1.42). Catalysed by isocitrate dehydrogenase: CGZ69_03565, CGZ69_21635. Then: Oxalosuccinate <=> 2-Oxoglutarate + CO2 (R00268, EC 1.1.1.42). Catalysed by isocitrate dehydrogenase: CGZ69_03565, CGZ69_21635. Alternatively: Isocitrate + NADP+ <=> 2-Oxoglutarate + CO2 + NADPH + H+ (R00267, EC 1.1.1.42). Catalysed by isocitrate dehydrogenase: CGZ69_03565, CGZ69_21635.
Step 4: 2-Oxoglutarate + Enzyme N6-(lipoyl)lysine => [Dihydrolipoyllysine-residue succinyltransferase] S-succinyldihydrolipoyllysine. 2-Oxoglutarate + Thiamin diphosphate <=> 3-Carboxy-1-hydroxypropyl-ThPP + CO2 (R00621, EC 1.2.4.2). Catalysed by multifunctional 2-oxoglutarate metabolism enzyme: CGZ69_23875. Then: 3-Carboxy-1-hydroxypropyl-ThPP + Enzyme N6-(lipoyl)lysine <=> [Dihydrolipoyllysine-residue succinyltransferase] S-succinyldihydrolipoyllysine + Thiamin diphosphate (R03316, EC 1.2.4.2). Catalysed by multifunctional 2-oxoglutarate metabolism enzyme: CGZ69_23875. Alternatively: 2-Oxoglutarate + Enzyme N6-(lipoyl)lysine <=> [Dihydrolipoyllysine-residue succinyltransferase] S-succinyldihydrolipoyllysine + CO2 (R01700, EC 1.2.4.2). Catalysed by multifunctional 2-oxoglutarate metabolism enzyme: CGZ69_23875.
Step 5: [Dihydrolipoyllysine-residue succinyltransferase] S-succinyldihydrolipoyllysine => Succinyl-CoA + Enzyme N6-(dihydrolipoyl)lysine. Succinyl-CoA + Enzyme N6-(dihydrolipoyl)lysine <=> CoA + [Dihydrolipoyllysine-residue succinyltransferase] S-succinyldihydrolipoyllysine (R02570, EC 2.3.1.61). Catalysed by multifunctional 2-oxoglutarate metabolism enzyme: CGZ69_23875.
Step 6: Enzyme N6-(dihydrolipoyl)lysine <=> Enzyme N6-(lipoyl)lysine. Enzyme N6-(dihydrolipoyl)lysine + NAD+ <=> Enzyme N6-(lipoyl)lysine + NADH + H+ (R07618, EC 1.8.1.4). Catalysed by dihydrolipoyl dehydrogenase: lpdA (CGZ69_09445), lpdA (CGZ69_32300).
* Alternative to steps 4-5: 2-Oxoglutarate <=> Succinyl-CoA. 2 Reduced ferredoxin + Succinyl-CoA + CO2 + 2 H+ <=> 2 Oxidized ferredoxin + 2-Oxoglutarate + CoA (R01197, EC 1.2.7.11, 1.2.7.3). Catalysed by 2-oxoglutarate/2-oxoacid ferredoxin oxidoreductase subunit alpha: CGZ69_20755; 2-oxoglutarate/2-oxoacid ferredoxin oxidoreductase subunit beta: CGZ69_20750.
Step 7: Succinyl-CoA <=> Succinate. ATP + Succinate + CoA <=> ADP + Orthophosphate + Succinyl-CoA (R00405, EC 6.2.1.5). Catalysed by succinyl-CoA synthetase alpha subunit: CGZ69_21590; succinyl-CoA synthetase beta subunit: CGZ69_21585.
Step 8: Succinate <=> Fumarate. Quinone + Succinate <=> Hydroquinone + Fumarate (R02164, EC 1.3.5.1). Catalysed by succinate dehydrogenase flavoprotein subunit: CGZ69_21815, CGZ69_23020, sdhA (CGZ69_32630); succinate dehydrogenase iron-sulfur subunit: CGZ69_21810, CGZ69_23015, CGZ69_32635; succinate dehydrogenase cytochrome b subunit: sdhC (CGZ69_21825), CGZ69_32625; succinate dehydrogenase membrane anchor subunit: CGZ69_21820.
Step 9: Fumarate <=> (S)-Malate. (S)-Malate <=> Fumarate + H2O (R01082, EC 4.2.1.2). Catalysed by fumarate hydratase, class I: CGZ69_22775; fumarate hydratase, class II: aspA (CGZ69_22765).
Step 10: (S)-Malate <=> Oxaloacetate. (S)-Malate + NAD+ <=> Oxaloacetate + NADH + H+ (R00342, EC 1.1.1.37). Catalysed by malate dehydrogenase: CGZ69_21645.

Reaction sequence 4
Step 1: beta-D-Glucose 6-phosphate <=> D-Glucono-1,5-lactone 6-phosphate. beta-D-Glucose 6-phosphate + NADP+ <=> D-Glucono-1,5-lactone 6-phosphate + NADPH + H+ (R02736, EC 1.1.1.363, 1.1.1.49). Catalysed by glucose-6-phosphate 1-dehydrogenase: CGZ69_03455, CGZ69_08210, zwf (CGZ69_34495). Alternatively: beta-D-Glucose 6-phosphate + NAD+ <=> D-Glucono-1,5-lactone 6-phosphate + NADH + H+ (R10907, EC 1.1.1.363). Catalysed by glucose-6-phosphate 1-dehydrogenase: CGZ69_03455, CGZ69_08210, zwf.
Step 2: D-Glucono-1,5-lactone 6-phosphate <=> 6-Phospho-D-gluconate. D-Glucono-1,5-lactone 6-phosphate + H2O <=> 6-Phospho-D-gluconate (R02035, EC 3.1.1.31). Catalysed by 6-phosphogluconolactonase: pgl (CGZ69_08220).
Step 3: 6-Phospho-D-gluconate <=> D-Ribulose 5-phosphate. 6-Phospho-D-gluconate + NADP+ <=> D-Ribulose 5-phosphate + CO2 + NADPH + H+ (R01528, EC 1.1.1.44). Catalysed by 6-phosphogluconate dehydrogenase: gnd (CGZ69_17960), CGZ69_32425. Alternatively: 6-Phospho-D-gluconate + NAD+ <=> D-Ribulose 5-phosphate + CO2 + NADH + H+ (R10221, EC 1.1.1.343). Catalysed by 6-phosphogluconate dehydrogenase: gnd, CGZ69_32425.
Step 4: D-Ribulose 5-phosphate <=> D-Xylulose 5-phosphate (R01529, EC 5.1.3.1). Catalysed by ribulose-phosphate 3-epimerase: rpe (CGZ69_05755).
Step 5: From the product of step 3: D-Ribulose 5-phosphate <=> D-Ribose 5-phosphate. D-Ribose 5-phosphate <=> D-Ribulose 5-phosphate (R01056, EC 5.3.1.6). Catalysed by ribose 5-phosphate isomerase B: CGZ69_12015.
Step 6: D-Ribose 5-phosphate + D-Xylulose 5-phosphate <=> Sedoheptulose 7-phosphate + D-Glyceraldehyde 3-phosphate. Sedoheptulose 7-phosphate + D-Glyceraldehyde 3-phosphate <=> D-Ribose 5-phosphate + D-Xylulose 5-phosphate (R01641, EC 2.2.1.1). Catalysed by transketolase: CGZ69_02770, CGZ69_08200, CGZ69_32050.
Step 7: Sedoheptulose 7-phosphate + D-Glyceraldehyde 3-phosphate <=> D-Erythrose 4-phosphate + D-Fructose 6-phosphate (R08575, EC 2.2.1.2). Catalysed by transaldolase: tal (CGZ69_01200), tal (CGZ69_08205), CGZ69_25250.
Step 8: D-Erythrose 4-phosphate + D-Xylulose 5-phosphate <=> D-Fructose 6-phosphate + D-Glyceraldehyde 3-phosphate. D-Fructose 6-phosphate + D-Glyceraldehyde 3-phosphate <=> D-Erythrose 4-phosphate + D-Xylulose 5-phosphate (R01067, EC 2.2.1.1). Catalysed by transketolase: CGZ69_02770, CGZ69_08200, CGZ69_32050.
Step 9: D-Fructose 6-phosphate <=> alpha-D-Glucose 6-phosphate. alpha-D-Glucose 6-phosphate <=> D-Fructose 6-phosphate (R13199, EC 5.3.1.9). Catalysed by glucose-6-phosphate isomerase: CGZ69_08320.
Step 10: alpha-D-Glucose 6-phosphate <=> beta-D-Glucose 6-phosphate (R02739, EC 5.3.1.9). Catalysed by glucose-6-phosphate isomerase: CGZ69_08320.

Reaction sequence 5 (genes listed for only part of it)
Step 1: Malonyl-CoA <=> 3,5,7,9,11,13,15-Heptaoxo-hexadecanoyl-[acp]. 8 Malonyl-CoA + Acyl-carrier protein <=> 3,5,7,9,11,13,15-Heptaoxo-hexadecanoyl-[acp] + 8 CO2 + 8 CoA (R09258, EC 2.3.1.-). Catalysed by minimal PKS ketosynthase (KS/KS alpha): CGZ69_24315; minimal PKS chain-length factor (CLF/KS beta): CGZ69_24310; minimal PKS acyl carrier protein: CGZ69_24355.
Step 2: 3,5,7,9,11,13,15-Heptaoxo-hexadecanoyl-[acp] <=> 7,9,12-Octaketide intermediate 1 (R09259). Catalysed by minimal PKS ketosynthase (KS/KS alpha): CGZ69_24315; minimal PKS chain-length factor (CLF/KS beta): CGZ69_24310; minimal PKS acyl carrier protein: CGZ69_24355.
Step 3: 7,9,12-Octaketide intermediate 1 <=> 7,9,12-Octaketide intermediate 2. 7,9,12-Octaketide intermediate 1 + NADPH + H+ <=> 7,9,12-Octaketide intermediate 2 + NADP+ (R09262, EC 1.1.1.-). Catalysed by ketoreductase: CGZ69_24325.
Step 4: 7,9,12-Octaketide intermediate 2 <=> 7,9,12-Octaketide intermediate 3. Reaction R09265. No gene is listed for this step.
Step 5: 7,9,12-Octaketide intermediate 3 <=> Octaketide bicyclic intermediate. 7,9,12-Octaketide intermediate 3 <=> Octaketide bicyclic intermediate + H2O (R09305, EC 4.-.-.-). Catalysed by cyclase: CGZ69_06980.
Step 6: From the substrate of step 1: Malonamoyl-[acyl-carrier protein] + Malonyl-CoA <=> 18-Carbamoyl-3,5,7,9,11,13,15,17-octaoxooctadecanoyl-[acp]. Malonamoyl-[acyl-carrier protein] + 8 Malonyl-CoA <=> 18-Carbamoyl-3,5,7,9,11,13,15,17-octaoxooctadecanoyl-[acp] + 8 CO2 + 8 CoA (R11516, EC 2.3.1.260). Catalysed by minimal PKS ketosynthase (KS/KS alpha): CGZ69_24315; minimal PKS chain-length factor (CLF/KS beta): CGZ69_24310; minimal PKS acyl carrier protein: CGZ69_24355.
Step 7: 18-Carbamoyl-3,5,7,9,11,13,15,17-octaoxooctadecanoyl-[acp] <=> C-9 Reduced nonaketamide. 18-Carbamoyl-3,5,7,9,11,13,15,17-octaoxooctadecanoyl-[acp] + NADPH + H+ <=> C-9 Reduced nonaketamide + NADP+ (R06642, EC 1.1.1.-). Catalysed by ketoreductase: CGZ69_24325.
Step 8: C-9 Reduced nonaketamide <=> Nonaketamide monocyclic intermediate. Reaction R09187. No gene is listed for this step.
Step 9: Nonaketamide monocyclic intermediate <=> Nonaketamide tricyclic intermediate (R09188). Catalysed by cyclase: CGZ69_24400.
Step 10: From the substrate of step 6: Malonyl-CoA <=> 3,5,7,9,11,13,15,17,19-Nonaoxo-eicosanoyl-[acp]. 10 Malonyl-CoA + Acyl-carrier protein <=> 3,5,7,9,11,13,15,17,19-Nonaoxo-eicosanoyl-[acp] + 10 CO2 + 10 CoA (R06643, EC 2.3.1.235, 2.3.1.-). Catalysed by minimal PKS ketosynthase (KS/KS alpha): CGZ69_24315; minimal PKS chain-length factor (CLF/KS beta): CGZ69_24310; minimal PKS acyl carrier protein: CGZ69_24355.
Step 11: 3,5,7,9,11,13,15,17,19-Nonaoxo-eicosanoyl-[acp] <=> 7,9,12-Decaketide intermediate 1. Reaction R09260. No gene is listed for this step.
Step 12: 7,9,12-Decaketide intermediate 1 <=> 7,9,12-Decaketide intermediate 2. 7,9,12-Decaketide intermediate 1 + NADPH + H+ <=> 7,9,12-Decaketide intermediate 2 + NADP+ (R09263, EC 1.1.1.-). Catalysed by ketoreductase: CGZ69_24325.
Step 13: 7,9,12-Decaketide intermediate 2 <=> 7,9,12-Decaketide intermediate 3. Reaction R09266. No gene is listed for this step.
Step 14: 7,9,12-Decaketide intermediate 3 <=> Deoxynogalonate (R09325). Catalysed by cyclase: CGZ69_24400.
Step 15: From the product of step 10: 3,5,7,9,11,13,15,17,19-Nonaoxo-eicosanoyl-[acp] <=> 7,12-Decaketide intermediate 1. 3,5,7,9,11,13,15,17,19-Nonaoxo-eicosanoyl-[acp] <=> 7,12-Decaketide intermediate 1 + H2O (R09268, EC 4.2.1.-). Catalysed by C7-C12 aromatase (ARO/CYC): CGZ69_24330.
Step 16: 7,12-Decaketide intermediate 1 <=> Decaketide tricyclic intermediate (R09350). Catalysed by cyclase: CGZ69_24400.
Step 17: From the product of step 10: 3,5,7,9,11,13,15,17,19-Nonaoxo-eicosanoyl-[acp] <=> 9,14-Decaketide intermediate 1. Reaction R09269. No gene is listed for this step.

Reaction sequence 6
Step 1: 5-Phospho-alpha-D-ribose 1-diphosphate + L-Glutamine <=> 5-Phosphoribosylamine. 5-Phosphoribosylamine + Diphosphate + L-Glutamate <=> L-Glutamine + 5-Phospho-alpha-D-ribose 1-diphosphate + H2O (R01072, EC 2.4.2.14). Catalysed by amidophosphoribosyltransferase: CGZ69_17150.
Step 2: 5-Phosphoribosylamine <=> 5'-Phosphoribosylglycinamide. ATP + 5-Phosphoribosylamine + Glycine <=> ADP + Orthophosphate + 5'-Phosphoribosylglycinamide (R04144, EC 6.3.4.13). Catalysed by phosphoribosylamine---glycine ligase: CGZ69_17235.
Step 3: 5'-Phosphoribosylglycinamide <=> 5'-Phosphoribosyl-N-formylglycinamide. 10-Formyltetrahydrofolate + 5'-Phosphoribosylglycinamide <=> Tetrahydrofolate + 5'-Phosphoribosyl-N-formylglycinamide (R04325, EC 2.1.2.2). Catalysed by phosphoribosylglycinamide formyltransferase 1: CGZ69_21610, CGZ69_25205.
Step 4: 5'-Phosphoribosyl-N-formylglycinamide <=> 2-(Formamido)-N1-(5'-phosphoribosyl)acetamidine. ATP + 5'-Phosphoribosyl-N-formylglycinamide + L-Glutamine + H2O <=> ADP + Orthophosphate + 2-(Formamido)-N1-(5'-phosphoribosyl)acetamidine + L-Glutamate (R04463, EC 6.3.5.3). Catalysed by phosphoribosylformylglycinamidine synthase subunit PurS: CGZ69_17175; phosphoribosylformylglycinamidine synthase subunit PurQ / glutaminase: CGZ69_17170; phosphoribosylformylglycinamidine synthase subunit PurL: CGZ69_17165.
Step 5: 2-(Formamido)-N1-(5'-phosphoribosyl)acetamidine <=> Aminoimidazole ribotide. ATP + 2-(Formamido)-N1-(5'-phosphoribosyl)acetamidine <=> ADP + Orthophosphate + Aminoimidazole ribotide (R04208, EC 6.3.3.1). Catalysed by phosphoribosylformylglycinamidine cyclo-ligase: CGZ69_17145.
Step 6: Aminoimidazole ribotide <=> 5-Carboxyamino-1-(5-phospho-D-ribosyl)imidazole. ATP + Aminoimidazole ribotide + HCO3- <=> ADP + Orthophosphate + 5-Carboxyamino-1-(5-phospho-D-ribosyl)imidazole (R07404, EC 6.3.4.18). Catalysed by 5-(carboxyamino)imidazole ribonucleotide synthase: CGZ69_13805.
Step 7: 5-Carboxyamino-1-(5-phospho-D-ribosyl)imidazole <=> 1-(5-Phospho-D-ribosyl)-5-amino-4-imidazolecarboxylate (R07405, EC 5.4.99.18). Catalysed by 5-(carboxyamino)imidazole ribonucleotide mutase: purE (CGZ69_13800).
Step 8: 1-(5-Phospho-D-ribosyl)-5-amino-4-imidazolecarboxylate <=> 1-(5'-Phosphoribosyl)-5-amino-4-(N-succinocarboxamide)-imidazole. ATP + 1-(5-Phospho-D-ribosyl)-5-amino-4-imidazolecarboxylate + L-Aspartate <=> ADP + Orthophosphate + 1-(5'-Phosphoribosyl)-5-amino-4-(N-succinocarboxamide)-imidazole (R04591, EC 6.3.2.6). Catalysed by phosphoribosylaminoimidazole-succinocarboxamide synthase: CGZ69_17220.
Step 9: 1-(5'-Phosphoribosyl)-5-amino-4-(N-succinocarboxamide)-imidazole <=> 1-(5'-Phosphoribosyl)-5-amino-4-imidazolecarboxamide. 1-(5'-Phosphoribosyl)-5-amino-4-(N-succinocarboxamide)-imidazole <=> Fumarate + 1-(5'-Phosphoribosyl)-5-amino-4-imidazolecarboxamide (R04559, EC 4.3.2.2). Catalysed by adenylosuccinate lyase: CGZ69_04940.
Step 10: 1-(5'-Phosphoribosyl)-5-amino-4-imidazolecarboxamide <=> 1-(5'-Phosphoribosyl)-5-formamido-4-imidazolecarboxamide. 10-Formyltetrahydrofolate + 1-(5'-Phosphoribosyl)-5-amino-4-imidazolecarboxamide <=> Tetrahydrofolate + 1-(5'-Phosphoribosyl)-5-formamido-4-imidazolecarboxamide (R04560, EC 2.1.2.3). Catalysed by phosphoribosylaminoimidazolecarboxamide formyltransferase / IMP cyclohydrolase: CGZ69_21615.
Step 11: 1-(5'-Phosphoribosyl)-5-formamido-4-imidazolecarboxamide <=> IMP. IMP + H2O <=> 1-(5'-Phosphoribosyl)-5-formamido-4-imidazolecarboxamide (R01127, EC 3.5.4.10). Catalysed by phosphoribosylaminoimidazolecarboxamide formyltransferase / IMP cyclohydrolase: CGZ69_21615.

Reaction sequence 7
Step 1: L-Glutamate <=> L-Glutamyl-tRNA(Glu). tRNA(Glu) + L-Glutamate + ATP <=> L-Glutamyl-tRNA(Glu) + Diphosphate + AMP (R05578, EC 6.1.1.17). Catalysed by glutamyl-tRNA synthetase: CGZ69_25780.
Step 2: L-Glutamyl-tRNA(Glu) <=> (S)-4-Amino-5-oxopentanoate. L-Glutamyl-tRNA(Glu) + NADPH + H+ <=> (S)-4-Amino-5-oxopentanoate + tRNA(Glu) + NADP+ (R04109, EC 1.2.1.70). Catalysed by glutamyl-tRNA reductase: CGZ69_20215.
Step 3: (S)-4-Amino-5-oxopentanoate <=> 5-Aminolevulinate. 5-Aminolevulinate <=> (S)-4-Amino-5-oxopentanoate (R02272, EC 5.4.3.8). Catalysed by glutamate-1-semialdehyde 2,1-aminomutase: hemL (CGZ69_20405).
Step 4: 5-Aminolevulinate <=> Porphobilinogen. 2 5-Aminolevulinate <=> Porphobilinogen + 2 H2O (R00036, EC 4.2.1.24). Catalysed by porphobilinogen synthase: CGZ69_10920, CGZ69_20235.
Step 5: Porphobilinogen <=> Hydroxymethylbilane. 4 Porphobilinogen + H2O <=> Hydroxymethylbilane + 4 Ammonia (R00084, EC 2.5.1.61). Catalysed by hydroxymethylbilane synthase: hemC (CGZ69_10930), CGZ69_20220.
Step 6: Hydroxymethylbilane <=> Uroporphyrinogen III. Hydroxymethylbilane <=> Uroporphyrinogen III + H2O (R03165, EC 4.2.1.75). Catalysed by uroporphyrinogen-III synthase: CGZ69_13335; uroporphyrinogen III methyltransferase / synthase: CGZ69_20225.
Step 7: Uroporphyrinogen III <=> Coproporphyrinogen III. Uroporphyrinogen III <=> Coproporphyrinogen III + 4 CO2 (R03197, EC 4.1.1.37). Catalysed by uroporphyrinogen decarboxylase: CGZ69_28790.
Step 8: Coproporphyrinogen III <=> Protoporphyrinogen IX. Coproporphyrinogen III + 2 S-Adenosyl-L-methionine <=> Protoporphyrinogen IX + 2 CO2 + 2 L-Methionine + 2 5'-Deoxyadenosine (R06895, EC 1.3.98.3). Catalysed by oxygen-independent coproporphyrinogen III oxidase: CGZ69_31950.

Name of this pathway: Metabolic pathways - Streptomyces peucetius subsp. caesius
KEGG pathway speu01100
Class: Pathway map
